Streptomycin biosynthesis - Geobacillus sp. GHH01
KEGG pathway ggh00521
Organism: Geobacillus sp. GHH01 (Prokaryotes > Bacteria > Bacilli > Geobacillus)
The steps and any description are KEGG's general ones. This genome's genes are matched to them by orthology.
Class: Metabolism > Biosynthesis of other secondary metabolites

Streptomycin is an aminocyclitol-aminoglycoside antibiotic produced by Streptomyces griseus. Streptomycin consists of aminocyclitol (streptidine), 6-deoxyhexose (streptose), and N-methyl-L-glucosamine moieties, which are formed by independent biosynthetic pathways. All of the moieties are derived from D-glucose. The streptidine moiety is synthesized via myo-inositol, which is then oxidized at C-1 and transaminated to give scyllo-inosamine. After phosphorylation, the compound is transamidinated by arginine. The same procedure is repeated at the C-3 position. The streptose moiety is made from D-glucose via a dTDP-glucose pathway. The exact biosynthetic route for the N-methyl-L-glucosamine moiety is unknown, though the biosynthetic gene cluster have been proposed.

dTDP-L-Rha biosynthesis, Glc-1P => dTDP-L-Rha (module M00793, complete in this genome)
1) D-Glucose 1-phosphate => dTDP-glucose. dTTP + D-Glucose 1-phosphate <=> Diphosphate + dTDP-glucose (R02328, EC 2.7.7.24). Catalysed by glucose-1-phosphate thymidylyltransferase: spsI (GHH_c34020).
2) dTDP-glucose => dTDP-4-oxo-6-deoxy-D-glucose. dTDP-glucose <=> dTDP-4-oxo-6-deoxy-D-glucose + H2O (R06513, EC 4.2.1.46). Catalysed by dTDP-glucose 4,6-dehydratase: spsJ2 (GHH_c34000).
3) dTDP-4-oxo-6-deoxy-D-glucose <=> dTDP-4-dehydro-beta-L-rhamnose (R06514, EC 5.1.3.13). Catalysed by dTDP-4-dehydrorhamnose 3,5-epimerase: spsL (GHH_c34010).
4) dTDP-4-dehydro-beta-L-rhamnose => dTDP-L-rhamnose. dTDP-L-rhamnose + NADP+ <=> dTDP-4-dehydro-beta-L-rhamnose + NADPH + H+ (R02777, EC 1.1.1.133). Catalysed by dTDP-4-dehydrorhamnose reductase: spsK (GHH_c33990).

Further reactions
  D-Glucose 1-phosphate <=> D-Glucose 6-phosphate (R08639, EC 5.4.2.2). Catalysed by phosphoglucomutase: pgcA1 (GHH_c05500), pgcA3 (GHH_c33960); phosphomannomutase / phosphoglucomutase: glmM2 (GHH_c03840).
  1D-myo-Inositol 3-phosphate => myo-Inositol. 1D-myo-Inositol 3-phosphate + H2O <=> myo-Inositol + Orthophosphate (R01187, EC 3.1.3.25). Catalysed by myo-inositol-1(or 4)-monophosphatase: yktC (GHH_c10060).
  D-Glucose => D-Glucose 6-phosphate. ATP + D-Glucose <=> ADP + D-Glucose 6-phosphate (R00299, EC 2.7.1.2). Catalysed by glucokinase: glcK (GHH_c25190).

Modules complete in this genome
  dTDP-L-Rha biosynthesis, Glc-1P => dTDP-L-Rha (M00793)
